reduced_model_WT_P2_Bio141_with_exchange_reactions (LewisLabUCSD/iCHO3K): UREA CYCLE
Organism: an organism or community that the file does not name
31 reactions and 32 genes.

- l-glutamate(1-) + atp c10h12n5o13p3 => adp c10h12n5o10p2 + l-glutamate 5-phosphate in the mitochondrion. glutamate 5-kinase (m) (EC 2.7.2.11), encoded by Aldh18a1.
- H+ + NADPH + l-glutamate 5-phosphate => NADP+ + phosphate + l-glutamate 5-semialdehyde in the mitochondrion. glutamate-5-semialdehyde dehydrogenase (m) (EC 1.2.1.41), encoded by Aldh18a1.
- l-argininium(1+) + glycine <=> ornithine + guanidinoacetate in the cytosol. glycine amidinotransferase (c) (EC 2.1.4.1), encoded by Gatm.
- s-adenosyl-l-methionine + guanidinoacetate <=> H+ + s-adenosyl-l-homocysteine + creatine cytosol in the cytosol. guanidinoacetate N-methyltransferase (c) (EC 2.1.1.2), encoded by Gamt.
- atp c10h12n5o13p3 + creatine cytosol <=> H+ + adp c10h12n5o10p2 + phosphocreatine in the cytosol. ATP Creatine kinase (c) (EC 2.7.3.2), encoded by Ckb or Ckm or LOC118237687.
- creatine cytosol [cytosol] => creatine cytosol [mitochondrion]. Creatine transport to/from mitochondria via diffusion, no gene assigned.
- atp c10h12n5o13p3 + creatine cytosol <=> H+ + adp c10h12n5o10p2 + phosphocreatine in the mitochondrion. ATP Creatine kinase (EC 2.7.3.2), encoded by Ckmt2 or Ckmt1b.
- phosphocreatine [mitochondrion] => phosphocreatine [cytosol]. Phosphocreatine transport to/from mitochondria via diffusion, no gene assigned.
- H+ + ornithine => co2 + putrescine in the cytosol. Ornithine Decarboxylase (EC 4.1.1.17), encoded by Odc1.
- s-adenosylmethioninamine + putrescine <=> H+ + 5-methylthioadenosine + spermidine in the cytosol. GapFill-R01920 (EC 2.5.1.16), encoded by Srm.
- h2o + o2 + spermidine => ammonium + hydrogen peroxide + spermidine monoaldehyde 1 in the cytosol. RE0828, encoded by Aoc3.
- h2o + o2 + spermidine monoaldehyde 1 => ammonium + hydrogen peroxide + spermidine dialdehyde in the cytosol. RE3367, encoded by LOC100771382 or LOC100763954 or Aoc3.
- NAD+ + spermidine <=> H+ + NADH + dehydrospermidine in the cytosol. RE1897 (EC 2.5.1.46), encoded by Dhps.
- dehydrospermidine <=> 1 3 diaminopropane c3h12n2 + 1-pyrrolinium in the cytosol. dehydrospermidine:N-4-aminobutylidenetransferase, encoded by Dhps.
- 4-aminobutanal <=> h2o + 1-pyrrolinium in the cytosol. 4-Aminobutanal dehydratase (EC 2.6.1.82), no gene assigned.
- s-adenosylmethioninamine + spermidine => H+ + 5-methylthioadenosine + spermine c10h30n4 in the cytosol. spermine synthase (EC 2.5.1.16, 2.5.1.22), encoded by Sms or LOC100769680 or LOC100765797 or LOC100769528.
- h2o + co2 <=> H+ + bicarbonate in the cytosol. HCO3 equilibration reaction (EC 4.2.1.1), encoded by Ca2 or Ca3 or Ca1 or Ca13 or Ca4 or Ca7 or Ca12 or Ca14.
- h2o + co2 <=> H+ + bicarbonate in the mitochondrion. HCO3 equilibration reaction, mitochondrial (EC 4.2.1.1), encoded by Ca5a or Ca5b.
- 2 H+ + NADH + 1-pyrroline-5-carboxylate => NAD+ + l-proline in the cytosol. pyrroline-5-carboxylate reductase (EC 1.5.1.2, 1.5.99.8), encoded by Pycr2 or Pycr3.
- o2 + h2o + spermine c10h30n4 => spermine monoaldehyde + hydrogen peroxide + ammonium in the extracellular space. RE0688, encoded by LOC100771382 or LOC100763954 or Aoc3.
- o2 + h2o + spermine monoaldehyde => hydrogen peroxide + ammonium + spermine dialdehyde in the extracellular space. RE0827, encoded by LOC100771382 or LOC100763954 or Aoc3.
- h2o + o2 + spermine(4+) => hydrogen peroxide + ammonium + spermine monoaldehyde in the peroxisome. RE0688, encoded by LOC100763954.
- h2o + o2 + spermine monoaldehyde => hydrogen peroxide + ammonium + spermine dialdehyde in the peroxisome. RE0827, encoded by LOC100763954.
- o2 + h2o + spermidine => hydrogen peroxide + ammonium + spermidine monoaldehyde 2 in the extracellular space. RE0689, encoded by LOC100771382 or LOC100763954 or Aoc3.
- o2 + h2o + spermidine monoaldehyde 2 => hydrogen peroxide + ammonium + spermidine dialdehyde in the extracellular space. RE0690, encoded by LOC100771382 or LOC100763954 or Aoc3.
- o2 + h2o + spermidine => hydrogen peroxide + ammonium + spermidine monoaldehyde 1 in the extracellular space. RE0828, encoded by LOC100771382 or LOC100763954 or Aoc3.
- o2 + h2o + spermidine monoaldehyde 1 => hydrogen peroxide + ammonium + spermidine dialdehyde in the extracellular space. RE3367, encoded by LOC100771382 or LOC100763954.
- FAD + sarcosine c3h7no2 + 5,6,7,8-tetrahydrofolate => glycine + FADH2 + 5,10-methylenetetrahydrofolate in the mitochondrion. Sarcosine dehydrogenase (m), encoded by Sardh.
- l-glutamine + pyruvate => l-alanine + 2-oxoglutaramate in the cytosol. glutamine-pyruvate aminotransferase (EC 2.6.1.15), no gene assigned.
- pyruvate + l-glutamine => l-alanine + 2-oxoglutaramate in the mitochondrion. glutamine-pyruvate aminotransferase (mitochondrial) (EC 2.6.1.15), no gene assigned.
- h2o + 2-oxoglutaramate => ammonium + 2-oxoglutarate in the mitochondrion. 2-Oxoglutaramate amidohydrolase (mitochondrial) (EC 3.5.1.111, 3.5.1.3), encoded by Nit2.

Genes: Ckmt2, Ckmt1b, Ckb, Ckm, LOC118237687, Aldh18a1, Gamt, Gatm, Ca2, Ca3, Ca1, Ca13, Ca4, Ca7, Ca12, Ca14, Ca5a, Ca5b, Odc1, Pycr2, Pycr3, LOC100771382, LOC100763954, Aoc3, Dhps, Sardh, Srm, Sms, LOC100769680, LOC100765797, LOC100769528, Nit2